Path2Models BMID000000140393: C5-Branched dibasic acid metabolism
Organism: Francisella tularensis subsp. tularensis (strain SCHU S4 / Schu 4)
2 reactions and 3 genes.
The model assigns no subsystems; reactions are grouped by the KEGG pathway of their KEGG reaction, so a group may be only a fragment of its pathway. Arrows are two-way because the pipeline did not curate directions.

1. pyruvate:pyruvate acetaldehydetransferase (decarboxylating) (MNXR392_i), EC 2.2.1.6, 4.1.3.18
   H(+) + 2 pyruvate ⇌ CO(2) + 2-acetyllactate  (intracellular)
   Genes: FTT_0642

2. Itaconate:CoA ligase (ADP-forming) (MNXR3139_i), EC 6.2.1.5
   CoA + itaconate(2-) + ATP ⇌ itaconyl-CoA(5-) + ADP + phosphate  (intracellular)
   Genes: FTT_0503c or FTT_0504c

Genes: FTT_0642, FTT_0503c, FTT_0504c